Saccharomyces_cerevisiae (Yeast-Species-GEMs, yeastGEM): Pyrimidine metabolism
Organism: Saccharomyces cerevisiae
57 reactions and 37 genes.

- ATP [cytoplasm] + H2O [cytoplasm] → ADP [cytoplasm] + H+ [extracellular] + phosphate [cytoplasm]. ATPase, cytosolic (EC 3.6.1.5, 3.6.3.6), encoded by (PMP1 [YCR024C-A] and PMP2 [YEL017C-A] and PMA1 [YGL008C]) or (PMP1 [YCR024C-A] and PMP2 [YEL017C-A] and PMA2 [YPL036W]) or YND1 [YER005W]. MetaNetX MNXR96131.
- 2 ATP + bicarbonate + H2O + L-glutamine → 2 ADP + carbamoyl phosphate + 2 H+ + L-glutamate + phosphate in the cytoplasm. carbamoyl-phosphate synthase (glutamine-hydrolysing) (EC 2.1.3.2, 6.3.5.5), encoded by URA2 [YJL130C] and CPA2 [YJR109C] and CPA1 [YOR303W]. KEGG R00575; MetaNetX MNXR96485.
- carbamoyl phosphate + L-aspartate → H+ + N-carbamoyl-L-aspartate + phosphate in the cytoplasm. aspartate carbamoyltransferase (EC 2.1.3.2, 6.3.5.5), encoded by URA2 [YJL130C]. KEGG R01397; MetaNetX MNXR96080.
- (S)-dihydroorotate + H2O ⇌ H+ + N-carbamoyl-L-aspartate in the cytoplasm. dihydroorotase (EC 3.5.2.3), encoded by URA4 [YLR420W]. KEGG R01993; MetaNetX MNXR97428.
- cytidine + H+ + H2O → ammonium + uridine in the cytoplasm. cytidine deaminase (EC 3.5.4.5), encoded by CDD1 [YLR245C]. MetaNetX MNXR97039.
- ATP + uridine → ADP + H+ + UMP in the cytoplasm. uridine kinase (ATP:uridine) (EC 2.7.1.48), encoded by DAS2 [YDR020C] or URK1 [YNR012W]. KEGG R00964; MetaNetX MNXR105162.
- ATP + UMP → ADP + UDP in the cytoplasm. UMP kinase (EC 2.7.4.14), encoded by URA6 [YKL024C]. KEGG R00158; MetaNetX MNXR105118.
- GTP + uridine → GDP + H+ + UMP in the cytoplasm. uridine kinase (GTP:uridine) (EC 2.7.1.48), encoded by DAS2 [YDR020C] or URK1 [YNR012W]. KEGG R00968; MetaNetX MNXR105163.
- H2O + uridine → D-ribose + uracil in the cytoplasm. uridine hydrolase (EC 3.2.2.3), encoded by URH1 [YDR400W]. MetaNetX MNXR105161.
- PRPP + uracil → diphosphate + UMP in the cytoplasm. uracil phosphoribosyltransferase (EC 2.4.2.9), encoded by FUR1 [YHR128W]. KEGG R00966; MetaNetX MNXR105142.
- cytidine + GTP → CMP + GDP + H+ in the cytoplasm. cytidine kinase (GTP) (EC 2.7.1.48), encoded by URK1 [YNR012W]. KEGG R00517; MetaNetX MNXR97042.
- cytosine + H+ + H2O → ammonium + uracil in the cytoplasm. cytosine deaminase (EC 3.5.4.1), encoded by FCY1 [YPR062W]. MetaNetX MNXR96927.
- dCMP + H+ + H2O ⇌ ammonium + dUMP in the cytoplasm. dCMP deaminase (EC 3.5.4.12), encoded by DCD1 [YHR144C]. MetaNetX MNXR97185.
- 5,10-methylenetetrahydrofolate + dUMP → dihydrofolic acid + dTMP in the cytoplasm. thymidylate synthase (EC 2.1.1.45), encoded by CDC21 [YOR074C]. KEGG R02101; MetaNetX MNXR104889.
- ATP + dTMP → ADP + dTDP in the cytoplasm. dTMP kinase (EC 2.7.4.9), encoded by CDC8 [YJR057W]. KEGG R02094; MetaNetX MNXR97804.
- ATP + dTDP → ADP + dTTP in the cytoplasm. nucleoside diphosphate kinase (EC 2.7.4.6), encoded by YNK1 [YKL067W]. KEGG R02093; MetaNetX MNXR101937.
- ATP + dUMP → ADP + dUDP in the cytoplasm. uridylate kinase (dUMP) (EC 2.7.4.14), encoded by URA6 [YKL024C]. KEGG R02098; MetaNetX MNXR105160.
- ATP + dUDP ⇌ ADP + dUTP in the cytoplasm. nucleoside diphosphate kinase (EC 2.7.4.6), encoded by YNK1 [YKL067W]. KEGG R02331; MetaNetX MNXR101938.
- dUTP + H2O → diphosphate + dUMP + H+ in the cytoplasm. dUTP diphosphatase (EC 3.6.1.23), encoded by HAM1 [YJR069C] or DUT1 [YBR252W]. KEGG R02100; MetaNetX MNXR97822.
- deoxycytidine + H+ + H2O → 2'-deoxyuridine + ammonium in the cytoplasm. deoxycytidine deaminase (EC 3.5.4.5), encoded by CDD1 [YLR245C]. MetaNetX MNXR97207.
- (S)-dihydroorotate + fumarate → orotate + succinate in the cytoplasm. dihydoorotic acid dehydrogenase (EC 1.3.98.1), encoded by URA1 [YKL216W]. KEGG R01867; MetaNetX MNXR97425.
- diphosphate + orotidine 5'-(dihydrogen phosphate) ⇌ orotate + PRPP in the cytoplasm. orotate phosphoribosyltransferase (EC 2.4.2.10), encoded by URA5 [YML106W] or URA10 [YMR271C]. KEGG R01870; MetaNetX MNXR102231.
- L-allothreonine + NADP(+) ⇌ H+ + L-2-amino-3-oxobutanoate + NADPH in the cytoplasm. L-allo-threonine dehydrogenase (EC 1.1.1.381), encoded by ORA1 [YMR226C]. MetaNetX MNXR96121.
- L-serine + NADP(+) → H+ + L-alpha-formylglycine + NADPH in the cytoplasm. L-serine dehydrogenase (EC 1.1.1.381), encoded by ORA1 [YMR226C]. KEGG R06126; MetaNetX MNXR101242.
- ADP + H2O → AMP + H+ + phosphate in the cytoplasm. nucleoside diphosphatase (EC 3.6.1.5), encoded by YND1 [YER005W]. KEGG R00122; MetaNetX MNXR96129.
- GDP + H2O → GMP + H+ + phosphate in the cytoplasm. nucleoside diphosphatase (EC 3.6.1.5), encoded by YND1 [YER005W]. KEGG R00328; MetaNetX MNXR101928.
- H2O + UDP → H+ + phosphate + UMP in the cytoplasm. nucleoside diphosphatase (EC 3.6.1.5), encoded by YND1 [YER005W]. KEGG R00155; MetaNetX MNXR101931.
- ATP + GDP → ADP + GTP in the cytoplasm. nucleoside diphosphate kinase (EC 2.7.4.6), encoded by YNK1 [YKL067W]. KEGG R00330; MetaNetX MNXR96119.
- ATP + dIDP ⇌ ADP + dITP in the cytoplasm. nucleoside diphosphate kinase (EC 2.7.4.6), encoded by YNK1 [YKL067W]. KEGG R03530; MetaNetX MNXR101934.
- GTP + H2O → GDP + H+ + phosphate in the cytoplasm. nucleoside triphosphatase (EC 3.6.1.5), encoded by FUN12 [YAL035W] or DNM1 [YLL001W] or YND1 [YER005W]. MetaNetX MNXR102043.
- ATP + UDP → ADP + UTP in the cytoplasm. nucleoside-diphosphate kinase (ATP:UDP) (EC 2.7.4.6), encoded by YNK1 [YKL067W]. KEGG R00156; MetaNetX MNXR101935.
- ATP + H2O + L-glutamine + UTP → ADP + CTP + 2 H+ + L-glutamate + phosphate in the cytoplasm. CTP synthase (glutamine) (EC 6.3.4.2), encoded by URA7 [YBL039C] or URA8 [YJR103W]. KEGG R00573; MetaNetX MNXR96945.
- CTP + H2O → CDP + H+ + phosphate in the cytoplasm. nucleoside triphosphatase (EC 3.6.1.5), encoded by YND1 [YER005W]. KEGG R00569; MetaNetX MNXR102045.
- CDP + H2O → CMP + H+ + phosphate in the cytoplasm. nucleoside diphosphatase (EC 3.6.1.5), encoded by YND1 [YER005W]. KEGG R00514; MetaNetX MNXR96559.
- ATP + CDP → ADP + CTP in the cytoplasm. nucleoside diphosphate kinase (EC 2.7.4.6), encoded by YNK1 [YKL067W]. KEGG R00570; MetaNetX MNXR101936.
- CDP + TRX1 → dCDP + H2O + TRX1 disulphide in the cytoplasm. ribonucleotide reductase (EC 1.17.4.1), encoded by RNR1 [YER070W] or RNR4 [YGR180C] or RNR3 [YIL066C] or RNR2 [YJL026W]. KEGG R02024; MetaNetX MNXR104064.
- ATP + dCDP → ADP + dCTP in the cytoplasm. nucleoside diphosphate kinase (EC 2.7.4.6), encoded by YNK1 [YKL067W]. KEGG R02326; MetaNetX MNXR101939.
- dCTP + H+ + H2O → ammonium + dUTP in the cytoplasm. dCTP deaminase (EC 3.5.4.12), encoded by DCD1 [YHR144C]. MetaNetX MNXR97201.
- ammonium + ATP + UTP → ADP + CTP + 2 H+ + phosphate in the cytoplasm. CTP synthase (NH3) (EC 6.3.4.2), encoded by URA7 [YBL039C] or URA8 [YJR103W]. MetaNetX MNXR96944.
- H2O + UTP → H+ + phosphate + UDP in the cytoplasm. nucleoside triphosphatase (EC 3.6.1.5), encoded by YND1 [YER005W]. KEGG R00159; MetaNetX MNXR101933.
- H+ + orotidine 5'-(dihydrogen phosphate) → CO2 + UMP in the cytoplasm. orotidine-5'-phosphate decarboxylase (EC 4.1.1.23), encoded by URA3 [YEL021W]. KEGG R00965; MetaNetX MNXR102190.
- nicotinamide ribose + phosphate → alpha-D-ribose 1-phosphate(2-) + H+ + nicotinamide in the cytoplasm. purine-nucleoside phosphorylase (EC 2.4.2.1, 2.4.2.28, 3.2.2.3), encoded by URH1 [YDR400W] and MEU1 [YLR017W] and PNP1 [YLR209C]. MetaNetX MNXR103048.
- guanosine + phosphate ⇌ alpha-D-ribose 1-phosphate(2-) + guanine in the cytoplasm. guanosine phosphorylase (EC 2.4.2.1), encoded by PNP1 [YLR209C]. MetaNetX MNXR103345.
- inosine + phosphate ⇌ alpha-D-ribose 1-phosphate(2-) + hypoxanthine in the cytoplasm. inosine phosphorylase (EC 2.4.2.1), encoded by PNP1 [YLR209C]. MetaNetX MNXR103347.
- guanosine + phosphate ⇌ alpha-D-ribose 1-phosphate(2-) + guanine in the mitochondrion. guanosine phosphorylase (EC 2.4.2.1), encoded by PNP1 [YLR209C]. MetaNetX MNXR103345.
- ADP + TRX1 → dADP + H2O + TRX1 disulphide in the cytoplasm. ribonucleotide reductase (EC 1.17.4.1), encoded by RNR1 [YER070W] or RNR4 [YGR180C] or RNR3 [YIL066C] or RNR2 [YJL026W]. KEGG R02017; MetaNetX MNXR104060.
- ATP + dADP → ADP + dATP in the cytoplasm. nucleoside diphosphate kinase (EC 2.7.4.6), encoded by YNK1 [YKL067W]. KEGG R01137; MetaNetX MNXR101940.
- ADP + TRX1 → dADP + H2O + TRX1 disulphide in the nucleus. ribonucleotide reductase (EC 1.17.4.1), encoded by RNR1 [YER070W] or RNR4 [YGR180C] or RNR3 [YIL066C] or RNR2 [YJL026W]. KEGG R02017; MetaNetX MNXR104060.
- CDP + TRX1 → dCDP + H2O + TRX1 disulphide in the nucleus. ribonucleotide reductase (EC 1.17.4.1), encoded by RNR1 [YER070W] or RNR4 [YGR180C] or RNR3 [YIL066C] or RNR2 [YJL026W]. KEGG R02024; MetaNetX MNXR104064.
- GDP + TRX1 → dGDP + H2O + TRX1 disulphide in the cytoplasm. ribonucleotide reductase (EC 1.17.4.1), encoded by RNR1 [YER070W] or RNR4 [YGR180C] or RNR3 [YIL066C] or RNR2 [YJL026W]. KEGG R02019; MetaNetX MNXR104062.
- ATP + dGDP → ADP + dGTP in the cytoplasm. nucleoside diphosphate kinase (EC 2.7.4.6), encoded by YNK1 [YKL067W]. KEGG R01857; MetaNetX MNXR96118.
- GDP + TRX1 → dGDP + H2O + TRX1 disulphide in the nucleus. ribonucleotide reductase (EC 1.17.4.1), encoded by RNR1 [YER070W] or RNR4 [YGR180C] or RNR3 [YIL066C] or RNR2 [YJL026W]. KEGG R02019; MetaNetX MNXR104062.
- ATP + UMP → ADP + UDP in the nucleus. UMP kinase (EC 2.7.4.14), encoded by URA6 [YKL024C]. KEGG R00158; MetaNetX MNXR105118.
- ATP + dUMP → ADP + dUDP in the nucleus. uridylate kinase (dUMP) (EC 2.7.4.14), encoded by URA6 [YKL024C]. KEGG R02098; MetaNetX MNXR105160.
- H2O + IDP → H+ + IMP + phosphate in the cytoplasm. nucleoside diphosphatase (EC 3.6.1.5), encoded by YND1 [YER005W]. KEGG R00961; MetaNetX MNXR100807.
- ATP + IDP → ADP + ITP in the cytoplasm. nucleoside diphosphate kinase (EC 2.7.4.6), encoded by YNK1 [YKL067W]. KEGG R00722; MetaNetX MNXR101941.
- H2O + ITP → H+ + IDP + phosphate in the cytoplasm. nucleoside triphosphatase (EC 3.6.1.5), encoded by YND1 [YER005W]. MetaNetX MNXR100892.